One subsystem of Clostridium_innocuum_HFG2 (aitorres2/Analysis-of-Metabolic-Interactions-in-a-Synthetic-Consortium-Including-Butyrogenic-Gut-Microbes), a genome-scale metabolic model of [Clostridium] innocuum: 21 reactions and 5 genes.

reaction | equation | compartment | EC | gene rule | PMID
L-Leucine:2-oxoglutarate aminotransferase | 2-Oxoglutarate + L-Leucine ⇌ L-Glutamate + 4MOP | cytosol | 2.6.1.42 | contig_4_52524_51496 | -
L-Valine:2-oxoglutarate aminotransferase | 2-Oxoglutarate + L-Valine ⇌ L-Glutamate + 3-Methyl-2-oxobutanoate | cytosol | 2.6.1.42 | contig_4_52524_51496 | -
L-Isoleucine:2-oxoglutarate aminotransferase | 2-Oxoglutarate + L-Isoleucine ⇌ L-Glutamate + 3MOP | cytosol | 2.6.1.42 | contig_4_52524_51496 | -
(R)-2,3-Dihydroxy-3-methylbutanoate:NADP+ oxidoreductase (isomerizing) | NADP + (2R)-2,3-dihydroxy-3-methylbutanoate ⇌ H+ + NADPH + (2S)-2-hydroxy-2-methyl-3-oxobutanoate | cytosol | 1.1.1.86, 1.1.1.89 | contig_36_19525_18536 | -
(S)-2-Acetolactate pyruvate-lyase (carboxylating) | TPP + (2S)-2-hydroxy-2-methyl-3-oxobutanoate ⇌ Pyruvate + 2-Hydroxyethyl-ThPP | cytosol | 2.2.1.6, 4.1.3.18 | contig_36_21759_20104 or contig_43_142343_140631 | -
pyruvate:pyruvate acetaldehydetransferase (decarboxylating) | H+ + 2 Pyruvate → CO2 + ALCTT | cytosol | 2.2.1.6, 4.1.3.18 | contig_36_21759_20104 or contig_43_142343_140631 | -
2-Acetolactate pyruvate-lyase (carboxylating) | ALCTT + TPP ⇌ Pyruvate + 2-Hydroxyethyl-ThPP | cytosol | 2.2.1.6, 4.1.3.18 | contig_36_21759_20104 or contig_43_142343_140631 | -
pyruvate:thiamin diphosphate acetaldehydetransferase (decarboxylating) | H+ + Pyruvate + TPP → CO2 + 2-Hydroxyethyl-ThPP | cytosol | 2.2.1.6, 4.1.3.18 | contig_36_21759_20104 or contig_43_142343_140631 | -
(S)-2-Aceto-2-hydroxybutanoate pyruvate-lyase (carboxylating) | 2-Hydroxyethyl-ThPP + 2-Oxobutyrate ⇌ TPP + 2-Aceto-2-hydroxybutanoate | cytosol | 2.2.1.6, 4.1.3.18 | contig_36_21759_20104 or contig_43_142343_140631 | -
(S)-2-Aceto-2-hydroxybutanoate:NADP+ oxidoreductase (isomerizing) | 2-Aceto-2-hydroxybutanoate ⇌ (R)-3-Hydroxy-3-methyl-2-oxopentanoate | cytosol | 1.1.1.86, 1.1.1.89 | contig_36_19525_18536 | -
(R)-2,3-Dihydroxy-3-methylpentanoate:NADP+ oxidoreductase (isomerizing) | NADP + 2,3-Dihydroxy-3-methylvalerate ⇌ H+ + NADPH + (R)-3-Hydroxy-3-methyl-2-oxopentanoate | cytosol | 1.1.1.86, 1.1.1.89 | contig_36_19525_18536 | -
ketol-acid reductoisomerase (2-Acetolactate) | H+ + NADPH + 2-Aceto-2-hydroxybutanoate ⇌ NADP + 2,3-Dihydroxy-3-methylvalerate | cytosol | 1.1.1.86, 1.1.1.89 | contig_36_19525_18536 | -
(R)-2,3-Dihydroxy-3-methylpentanoate hydro-lyase | 2,3-Dihydroxy-3-methylvalerate → H2O + 3MOP | cytosol | 4.2.1.9 | contig_36_18507_16858 | -
dihydroxy-acid dehydratase (2,3-dihydroxy-3-methylpentanoate) | 2,3-Dihydroxy-3-methylvalerate → H2O + (R)-2-Oxo-3-methylpentanoate | cytosol | 4.2.1.9 | contig_36_18507_16858 | -
pyruvate:2-oxobutanoate acetaldehydetransferase (decarboxylating) | H+ + Pyruvate + 2-Oxobutyrate → CO2 + 2-Aceto-2-hydroxybutanoate | cytosol | 2.2.1.6, 4.1.3.18 | contig_36_21759_20104 or contig_43_142343_140631 | -
pyruvate:pyruvate acetaldehydetransferase (decarboxylating) | H+ + 2 Pyruvate → CO2 + (2S)-2-hydroxy-2-methyl-3-oxobutanoate | cytosol | 2.2.1.6, 4.1.3.18 | contig_36_21759_20104 or contig_43_142343_140631 | -
(S)-2-Acetolactate methylmutase | (2S)-2-hydroxy-2-methyl-3-oxobutanoate ⇌ 2-Oxo-3-hydroxyisovalerate | cytosol | 1.1.1.86, 1.1.1.89 | contig_36_19525_18536 | -
(R)-2,3-Dihydroxy-3-methylbutanoate:NADP+ oxidoreductase (isomerizing) | NADP + 2,3-Dihydroxy-isovalerate ⇌ H+ + NADPH + 2-Oxo-3-hydroxyisovalerate | cytosol | 1.1.1.86, 1.1.1.89 | contig_36_19525_18536 | -
2,3-Dihydroxy-3-methylbutanoate:NADP+ oxidoreductase (isomerizing) | H+ + ALCTT + NADPH → NADP + 2,3-Dihydroxy-isovalerate | cytosol | 1.1.1.86, 1.1.1.89 | contig_36_19525_18536 | -
2,3-Dihydroxy-3-methylbutanoate hydro-lyase | 2,3-Dihydroxy-isovalerate → H2O + 3-Methyl-2-oxobutanoate | cytosol | 4.2.1.9 | contig_36_18507_16858 | -
(R)-2,3-Dihydroxy-3-methylbutanoate hydro-lyase | (2R)-2,3-dihydroxy-3-methylbutanoate → H2O + 3-Methyl-2-oxobutanoate | cytosol | 4.2.1.9 | contig_36_18507_16858 | -

Subsystem: L-isoleucine biosynthesis III